Bdivergens1802A (maureencarey/paradigm): Glycine and Serine Metabolism
Organism: an organism or community that the file does not name
4 reactions and 1 gene.
The model file names no subsystems; reactions are grouped by the subsystem or pathway that their identifiers have in BiGG, VMH, KEGG or MetaCyc, so a group may be only a fragment of its pathway.

reaction | equation | compartment | EC | gene rule | PMID
PGCD: Phosphoglycerate dehydrogenase | 3-Phospho-D-glycerate + NAD+ => 3-Phosphohydroxypyruvate + H+ + NADH | cytoplasm | 1.1.1.95 | - | -
PSERT: Phosphoserine transaminase | 3-Phosphohydroxypyruvate + L-Glutamate => 2-Oxoglutarate + O-Phospho-L-serine | cytoplasm | 2.6.1.52 | - | -
PSP_L: Phosphoserine phosphatase (L-serine) | H2O + O-Phospho-L-serine => Phosphate + L-Serine | cytoplasm | 3.1.3.3 | - | -
GHMT2r: Glycine hydroxymethyltransferase, reversible | L-Serine + 5,6,7,8-Tetrahydrofolate => Glycine + H2O + 5,10-Methylenetetrahydrofolate | cytoplasm | 2.1.2.1 | Bdiv_027330-t42_1-p1 | -